NP_bin_42_pep (JianfengLiu1/Biohydrogen_GEMs_iMeta): Fatty acid activation
Organism: an organism or community that the file does not name
3 reactions and 2 genes.
The model file names no subsystems; reactions are grouped by the subsystem or pathway that their identifiers have in BiGG, VMH, KEGG or MetaCyc, so a group may be only a fragment of its pathway.

1. Fatty acid  CoA ligase  hexadecanoate, EC 6.2.1.3
   ATP + CoA + Hexadecanoate (n-C16:0) -> AMP + Palmitoyl-CoA (n-C16:0CoA) + Diphosphate  (cytosol)
   Genes: NP_bin_42_GM000748 or NP_bin_42_GM001575
   Rhea 30751, 30752; KEGG R01280; MetaNetX MNXR99153

2. Fatty acid  CoA ligase  hexadecenoate
   ATP + CoA + Hexadecenoate (n-C16:1) -> AMP + Hexadecenoyl-CoA (n-C16:1CoA) + Diphosphate  (cytosol)
   Genes: NP_bin_42_GM000748 or NP_bin_42_GM001575
   MetaNetX MNXR99156

3. Fatty acid  CoA ligase  octadecenoate
   ATP + CoA + Octadecenoate (n-C18:1) -> AMP + Octadecenoyl-CoA (n-C18:1CoA) + Diphosphate  (cytosol)
   Genes: NP_bin_42_GM000748 or NP_bin_42_GM001575
   MetaNetX MNXR99168